Organism: Homo sapiens
Category: Metabolic

## Steps
1. NADH + Dihydroxyacetone phosphate + Hydrogen Ion => NAD + Glycerol 3-phosphate; catalysed by Glycerol-3-phosphate dehydrogenase [NAD(+)], cytoplasmic (GPD1)
2. Isodocosanoyl-CoA + Glycerol 3-phosphate => Coenzyme A + LPA(i-22:0/0:0); catalysed by Glycerol-3-phosphate acyltransferase 1, mitochondrial (GPAM)
3. LPA(i-22:0/0:0) + Anteisopentacosanoyl-CoA => Coenzyme A + PA(i-22:0/a-25:0); catalysed by 1-acyl-sn-glycerol-3-phosphate acyltransferase alpha (AGPAT1)
4. Water + PA(i-22:0/a-25:0) => DG(i-22:0/a-25:0/0:0) + Phosphate; catalysed by Phosphatidate phosphatase LPIN1 (LPIN1)
5. DG(i-22:0/a-25:0/0:0) + Anteisopentacosanoyl-CoA => Coenzyme A + TG(i-22:0/a-25:0/a-25:0); catalysed by Diacylglycerol O-acyltransferase 1 (DGAT1)

## Linked pathways
Glycolysis via Dihydroxyacetone phosphate

## Proteins
Glycerol-3-phosphate acyltransferase 1, mitochondrial (GPAM, Q9HCL2); Glycerol-3-phosphate dehydrogenase [NAD(+)], cytoplasmic (GPD1, P21695); 1-acyl-sn-glycerol-3-phosphate acyltransferase alpha (AGPAT1, Q99943); Diacylglycerol O-acyltransferase 1 (DGAT1, O75907); Phosphatidate phosphatase LPIN1 (LPIN1, Q14693)

## Metabolites
Anteisopentacosanoyl-CoA; Coenzyme A; DG(i-22:0/a-25:0/0:0); Dihydroxyacetone phosphate; Glycerol 3-phosphate; Hydrogen Ion; Isodocosanoyl-CoA; LPA(i-22:0/0:0); NAD; NADH; PA(i-22:0/a-25:0); Phosphate; TG(i-22:0/a-25:0/a-25:0); Water

## Description
A triglyceride (TG, triacylglycerol, TAG, or triacylglyceride) is an ester derived from glycerol and three fatty acids. Triglycerides are the main constituents of body fat in humans and other animals, as well as vegetable fat. They are also present in the blood to enable the bidirectional transference of adipose fat and blood glucose from the liver, and are a major component of human skin oils. (Wikipedia) De novo biosynthesis of triglycerides is also known as the phosphatidic acid pathway, and it is mainly associated with the liver and adipose tissue. All membrane-localized enzymes are coloured dark green in the image. First, dihydroxyacetone phosphate (or glycerone phosphate) from glycolysis is used by the cytosolic enzyme glycerol-3-phosphate dehydrogenase [NAD(+)] to synthesize sn-glycerol 3-phosphate. Second, the mitochondrial outer membrane enzyme glycerol-3-phosphate acyltransferase esterifies an acyl-group to the sn-1 position of sn-glycerol 3-phosphate to form 1-acyl-sn-glycerol 3-phosphate (lysophosphatidic acid or LPA). The next three steps are localized to the endoplasmic reticulum membrane. The enzyme 1-acyl-sn-glycerol-3-phosphate acyltransferase converts LPA into phosphatidic acid (1,2-diacyl-sn-glycerol 3-phosphate) by esterifying an acyl-group to the sn-2 position of the glycerol backbone. Next, magnesium-dependent phosphatidate phosphatase catalyzes the conversion of phosphatidic acid into diacylglycerol. Last, the enzyme diacylglycerol O-acyltransferase synthesizes triacylglycerol from diacylglycerol and a fatty acyl-CoA.

## References
PMID 18238778, PMID 21873652, PMID 16214399, PMID 8944226, PMID 24549054, PMID 7772607, PMID 14702039, PMID 17974005

Pathway: De Novo Triacylglycerol Biosynthesis TG(i-22:0/a-25:0/a-25:0) (SMP0042089, PW042993)